One subsystem of Escherichia coli str. K-12 substr. MG1655 (brsynth/rpExtractSink), a genome-scale metabolic model of Escherichia coli K-12: 3 reactions and 3 genes.
The model file names no subsystems; reactions are grouped by the subsystem or pathway that their identifiers have in BiGG, VMH, KEGG or MetaCyc, so a group may be only a fragment of its pathway.

reaction | equation | compartment | EC | gene rule | PMID
R226BBBB1 | ATP + GTP => AMP + guanosine 3'-diphosphate 5'-triphosphate | cytoplasm | 2.7.6.5 | RELA_ECOLI | -
R4E465480 | guanosine 3'-diphosphate 5'-triphosphate + H2O => H(+) + guanosine 3',5'-bis(diphosphate) + phosphate | cytoplasm | 3.6.1.11, 3.6.1.40 | GPPA_ECOLI | -
R30D13037 | guanosine 3',5'-bis(diphosphate) + H2O => H(+) + diphosphate + GDP | cytoplasm | 3.1.7.2 | SPOT_ECOLI | -

Subsystem: seed:Stringent Response, (p)ppGpp metabolism/ppGpp to GDP